One subsystem of AGORA2 Escherichia coli KTE116, a genome-scale metabolic model of Escherichia coli KTE116, version 2.01: 30 reactions and 33 genes.

1. 3-deoxy-D-manno-octulosonic-acid 8-phosphate synthease, reversible, EC 2.5.1.55
   D-Arabinose 5-phosphate + H2O + Phosphoenolpyruvate <=> 3-Deoxy-D-manno-octulosonate 8-phosphate + phosphate  (cytosol)
   Genes: A1Y3_RS14065

2. 3-deoxy-manno-octulosonate-8-phosphatase, EC 3.1.3.45
   H2O + 3-Deoxy-D-manno-octulosonate 8-phosphate => 3-Deoxy-D-manno-2-octulosonate + phosphate  (cytosol)
   Genes: A1Y3_RS03455 or WP_000030006.1

3. 3-deoxy-manno-octulosonate cytidylyltransferase, EC 2.7.7.38
   CTP + 3-Deoxy-D-manno-2-octulosonate => CMP-3-deoxy-D-manno-octulosonate + Diphosphate  (cytosol)
   Genes: (A1Y3_RS15990 or WP_000030761.1 or WP_000011612.1 or A1Y3_RS04520) or (A1Y3_RS13410 or WP_000922446.1 or A1Y3_RS20315)

4. 3-deoxy-D-manno-octulosonic acid transferase, EC 2.4.99.13
   CMP-3-deoxy-D-manno-octulosonate + KDO-lipid IV(A) <=> CMP + H+ + KDO(2)-lipid IV(A)  (cytosol)

5. Endotoxin Synthesis (lauroyl transferase), EC 2.3.1.-
   Dodecanoyl-ACP (n-C12:0ACP) + KDO(2)-lipid IV(A) => acyl carrier protein + KDO(2)-lipid IV(A) with laurate  (cytosol)
   Genes: A1Y3_RS15415 or A1Y3_RS11040 or A1Y3_RS08340

6. Endotoxin Synthesis (myristoyl transferase), EC 2.3.1.-
   KDO(2)-lipid IV(A) with laurate + Myristoyl-ACP (n-C14:0ACP) => acyl carrier protein + KDO(2)-lipid (A)  (cytosol)

7. heptosyltransferase I (LPS core synthesis), EC 2.4.1.-
   ADP-L-glycero-D-manno-heptose + KDO(2)-lipid (A) => ADP + H+ + heptosyl-kdo2-lipidA  (cytosol)
   Genes: A1Y3_RS01235

8. heptosyltransferase II (LPS core synthesis), EC 2.4.1.-
   ADP-L-glycero-D-manno-heptose + heptosyl-kdo2-lipidA => ADP + H+ + heptosyl-heptosyl-kdo2-lipidA  (cytosol)
   Genes: A1Y3_RS01240

9. LPS heptose kinase I (LPS core synthesis), EC 2.7.1.166
   ATP + heptosyl-heptosyl-kdo2-lipidA => ADP + H+ + phospho-heptosyl-heptosyl-kdo2-lipidA  (cytosol)
   Genes: A1Y3_RS01205

10. heptosyltransferase III (LPS core synthesis), EC 2.4.1.-
   ADP-L-glycero-D-manno-heptose + phospho-heptosyl-heptosyl-kdo2-lipidA => ADP + H+ + heptosyl-phospho-heptosyl-heptosyl-kdo2-lipidA  (cytosol)
   Genes: A1Y3_RS01195

11. LPS heptose kinase II (LPS core synthesis), EC 2.7.1.167
   ATP + heptosyl-phospho-heptosyl-heptosyl-kdo2-lipidA => ADP + H+ + phospho-heptosyl-phospho-heptosyl-heptosyl-kdo2-lipidA  (cytosol)
   Genes: A1Y3_RS01215

12. 3-deoxy-D-manno-octulosonic acid transferase III (LPS core biosynthesis), EC 2.4.99.12
   CMP-3-deoxy-D-manno-octulosonate + phospho-heptosyl-phospho-heptosyl-heptosyl-kdo2-lipidA => CMP + H+ + kdo-phospho-heptosyl-phospho-heptosyl-heptosyl-kdo2-lipidA  (cytosol)

13. rhamnosyltransferase I (LPS core biosynthesis), EC 2.4.1.-
   dTDP-L-rhamnose + kdo-phospho-heptosyl-phospho-heptosyl-heptosyl-kdo2-lipidA => dTDP + H+ + inner core oligosaccharide lipid A (E coli)  (cytosol)

14. glucosyltransferase I (LPS core synthesis), EC 2.4.1.-
   inner core oligosaccharide lipid A (E coli) + UDPglucose => glucosyl-inner core oligosaccharide lipid A + H+ + UDP  (cytosol)
   Genes: A1Y3_RS01200

15. galactosyltransferase I (LPS core synthesis), EC 2.4.1.-
   glucosyl-inner core oligosaccharide lipid A + UDPglucose => galactosyl-glucosyl-inner core oligosaccharide lipid A + H+ + UDP  (cytosol)

16. glucosyltransferase II (LPS core synthesis), EC 2.4.1.-
   galactosyl-glucosyl-inner core oligosaccharide lipid A + UDPglucose => glucosyl-galactosyl-glucosyl-inner core oligosaccharide lipid A + H+ + UDP  (cytosol)
   Genes: A1Y3_RS01210

17. glucosyltransferase III (LPS core synthesis), EC 2.4.1.-
   glucosyl-galactosyl-glucosyl-inner core oligosaccharide lipid A + UDPglucose => glucosyl-glucosyl-galactosyl-glucosyl-inner core oligosaccharide lipid A + H+ + UDP  (cytosol)

18. heptosyltransferase IV (LPS core synthesis), EC 2.4.1.56
   ADP-L-glycero-D-manno-heptose + glucosyl-glucosyl-galactosyl-glucosyl-inner core oligosaccharide lipid A => ADP + core oligosaccharide lipid A + H+  (cytosol)
   Genes: A1Y3_RS01225

19. 3-deoxy-D-manno-octulosonic acid transferase, EC 2.4.99.12
   CMP-3-deoxy-D-manno-octulosonate + 2,3,23-Tetrakis(beta-hydroxymyristoyl)-D-glucosaminyl-1,6-beta-D-glucosamine 1,4-bisphosphate => CMP + H+ + KDO-lipid IV(A)  (cytosol)

20. sedoheptulose 7-phosphate isomerase (reversible), EC 5.3.1.-
   Sedoheptulose 7-phosphate <=> D-Glycero-D-manno-heptose 7-phosphate  (cytosol)

21. D-glycero-D-manno-heptose 7-phosphate kinase, EC 2.7.1.167, 2.7.7.70
   ATP + D-Glycero-D-manno-heptose 7-phosphate => ADP + D-Glycero-D-manno-heptose 1,7-bisphosphate + H+  (cytosol)

22. D-glycero-D-manno-heptose 1,7-bisphosphate phosphatase, EC 3.1.3.82, 3.1.3.83
   D-Glycero-D-manno-heptose 1,7-bisphosphate + H2O => D-Glycero-D-manno-heptose 1-phosphate + phosphate  (cytosol)
   Genes: A1Y3_RS20185 or WP_001309561.1

23. D-glycero-D-manno-hepose 1-phosphate adenyltransferase, EC 2.7.1.167, 2.7.7.70
   ATP + D-Glycero-D-manno-heptose 1-phosphate + H+ => ADP-D-glycero-D-manno-heptose + Diphosphate  (cytosol)

24. ADP-D-glycero-D-manno-heptose epimerase, EC 5.1.3.20
   ADP-D-glycero-D-manno-heptose => ADP-L-glycero-D-manno-heptose  (cytosol)
   Genes: A1Y3_RS01245 or WP_001309184.1

25. dTDP-4-dehydrorhamnose reductase, reversible, EC 1.1.1.133
   dTDP-4-dehydro-6-deoxy-L-mannose(2-) + H+ + NADPH <=> dTDP-L-rhamnose + NADP+  (cytosol)

26. UDP-3-O-acetylglucosamine deacetylase, EC 3.5.1.108
   H2O + UDP-3-O-(3-hydroxytetradecanoyl)-N-acetylglucosamine => Acetate + UDP-3-O-(3-hydroxytetradecanoyl)-D-glucosamine  (cytosol)
   Genes: WP_000595482.1 or A1Y3_RS20690

27. UDP-3-O-(3-hydroxymyristoyl)glucosamine acyltransferase, EC 2.3.1.191
   (R)-3-Hydroxytetradecanoyl-[acyl-carrier protein] + UDP-3-O-(3-hydroxytetradecanoyl)-D-glucosamine => acyl carrier protein + H+ + UDP-2,3-bis(3-hydroxytetradecanoyl)glucosamine  (cytosol)
   Genes: A1Y3_RS20295

28. Lipid A disaccaride synthase, EC 2.4.1.182
   2,3-Bis(3-hydroxytetradecanoyl)-beta-D-glucosaminyl 1-phosphate + UDP-2,3-bis(3-hydroxytetradecanoyl)glucosamine => H+ + Lipid A Disaccharide + UDP  (cytosol)
   Genes: WP_000139685.1 or A1Y3_RS20280

29. Tetraacyldisaccharide 4kinase, EC 2.7.1.130
   ATP + Lipid A Disaccharide => ADP + H+ + 2,3,23-Tetrakis(beta-hydroxymyristoyl)-D-glucosaminyl-1,6-beta-D-glucosamine 1,4-bisphosphate  (cytosol)
   Genes: A1Y3_RS16005 or WP_000570555.1

30. UDP-sugar hydrolase, EC 3.6.1.45
   H2O + UDP-2,3-bis(3-hydroxytetradecanoyl)glucosamine => 2 H+ + 2,3-Bis(3-hydroxytetradecanoyl)-beta-D-glucosaminyl 1-phosphate + UMP  (cytosol)
   Genes: A1Y3_RS18425

Subsystem: Lipopolysaccharide biosynthesis